Cardiolipin Biosynthesis CL(15:0/i-15:0/a-21:0/i-24:0) (SMP0663522)

Organism: Rattus norvegicus
Category: Metabolite Pathway / Metabolic
Propagated by homology from SMP0223009

Description:
Cardiolipin (CL) is an important component of the inner mitochondrial membrane where it constitutes about 20% of the total lipid composition. It is essential for the optimal function of numerous enzymes that are involved in mitochondrial energy metabolism (Wikipedia). Cardiolipin biosynthesis occurs mainly in the mitochondria, but there also exists an alternative synthesis route for CDP-diacylglycerol that takes place in the endoplasmic reticulum. This second route may supplement this pathway. All membrane-localized enzymes are coloured dark green in the image. First, dihydroxyacetone phosphate (or glycerone phosphate) from glycolysis is used by the cytosolic enzyme glycerol-3-phosphate dehydrogenase [NAD(+)] to synthesize sn-glycerol 3-phosphate. Second, the mitochondrial outer membrane enzyme glycerol-3-phosphate acyltransferase esterifies an acyl-group to the sn-1 position of sn-glycerol 3-phosphate to form 1-acyl-sn-glycerol 3-phosphate (lysophosphatidic acid or LPA). Third, the enzyme 1-acyl-sn-glycerol-3-phosphate acyltransferase converts LPA into phosphatidic acid (PA or 1,2-diacyl-sn-glycerol 3-phosphate) by esterifying an acyl-group to the sn-2 position of the glycerol backbone. PA is then transferred to the inner mitochondrial membrane to continue cardiolipin synthesis. Fourth, magnesium-dependent phosphatidate cytidylyltransferase catalyzes the conversion of PA into CDP-diacylglycerol. Fifth, CDP-diacylglycerol--glycerol-3-phosphate 3-phosphatidyltransferase synthesizes phosphatidylglycerophosphate (PGP). Sixth, phosphatidylglycerophosphatase and protein-tyrosine phosphatase dephosphorylates PGP to form phosphatidylglycerol (PG). Last, cardiolipin synthase catalyzes the synthesis of cardiolipin by transferring a phosphatidyl group from a second CDP-diacylglycerol to PG. It requires a divalent metal cation cofactor.

References:
PMID 15057822, PMID 22673903, PMID 15489334, PMID 15632090